Cardiolipin Biosynthesis CL(16:0/17:0/17:0/17:0) (SMP0223784)

Organism: Homo sapiens
Category: Metabolite Pathway / Metabolic

Summary
Cardiolipin (CL) is an important component of the inner mitochondrial membrane where it constitutes about 20% of the total lipid composition. It is essential for the optimal function of numerous enzymes that are involved in mitochondrial energy metabolism (Wikipedia). Cardiolipin biosynthesis occurs mainly in the mitochondria, but there also exists an alternative synthesis route for CDP-diacylglycerol that takes place in the endoplasmic reticulum. This second route may supplement this pathway. All membrane-localized enzymes are coloured dark green in the image. First, dihydroxyacetone phosphate (or glycerone phosphate) from glycolysis is used by the cytosolic enzyme glycerol-3-phosphate dehydrogenase [NAD(+)] to synthesize sn-glycerol 3-phosphate. Second, the mitochondrial outer membrane enzyme glycerol-3-phosphate acyltransferase esterifies an acyl-group to the sn-1 position of sn-glycerol 3-phosphate to form 1-acyl-sn-glycerol 3-phosphate (lysophosphatidic acid or LPA). Third, the enzyme 1-acyl-sn-glycerol-3-phosphate acyltransferase converts LPA into phosphatidic acid (PA or 1,2-diacyl-sn-glycerol 3-phosphate) by esterifying an acyl-group to the sn-2 position of the glycerol backbone. PA is then transferred to the inner mitochondrial membrane to continue cardiolipin synthesis. Fourth, magnesium-dependent phosphatidate cytidylyltransferase catalyzes the conversion of PA into CDP-diacylglycerol. Fifth, CDP-diacylglycerol--glycerol-3-phosphate 3-phosphatidyltransferase synthesizes phosphatidylglycerophosphate (PGP). Sixth, phosphatidylglycerophosphatase and protein-tyrosine phosphatase dephosphorylates PGP to form phosphatidylglycerol (PG). Last, cardiolipin synthase catalyzes the synthesis of cardiolipin by transferring a phosphatidyl group from a second CDP-diacylglycerol to PG. It requires a divalent metal cation cofactor.

Proteins
Glycerol-3-phosphate dehydrogenase [NAD(+)], cytoplasmic (GPD1, P21695); 1-Acyl-sn-glycerol-3-phosphate acyltransferase epsilon (AGPAT5, Q9NUQ2); Phosphatidate cytidylyltransferase 2 (CDS2, O95674); CDP-diacylglycerol--glycerol-3-phosphate 3-phosphatidyltransferase, mitochondrial (PGS1, Q32NB8); Phosphatidylglycerophosphatase and protein-tyrosine phosphatase 1 (PTPMT1, Q8WUK0); Cardiolipin synthase (CRLS1, Q9UJA2); Glycerol-3-phosphate acyltransferase

Genes in the diagram
GPAM

Metabolites
CDP-DG(14:0/14:0); CDP-DG(16:0/14:0); Coenzyme A; Cytidine monophosphate; Cytidine triphosphate; Dihydroxyacetone phosphate; Glycerol 3-phosphate; Hydrogen Ion; LysoPA(16:0/0:0); NAD; NADH; Oleoyl-CoA; PA(16:0/14:0); PG(16:0/16:0); PGP(16:0/14:0); Phosphate; Pyrophosphate; Tetradecanoyl-CoA ; Water

Reactions among these elements
1. Dihydroxyacetone phosphate + NADH => Glycerol 3-phosphate + NAD; catalysed by Glycerol-3-phosphate dehydrogenase [NAD(+)], cytoplasmic (GPD1)

References
PMID 16678169, PMID 21173190, PMID 22409430, PMID 18238778, PMID 16460752, PMID 24549054, PMID 7772607, PMID 14702039, PMID 17974005